Biotin metabolism in Bacillus subtilis subsp. spizizenii (strain ATCC 23059 / NRRL B-14472 / W23)
Subsystem of Path2Models BMID000000141206, a genome-scale metabolic model of Bacillus subtilis subsp. spizizenii (strain ATCC 23059 / NRRL B-14472 / W23). It holds 17 reactions and 18 genes.
The model assigns no subsystems; reactions are grouped by the KEGG pathway of their KEGG reaction, so a group may be only a fragment of its pathway. Arrows are two-way because the pipeline did not curate directions.

reaction | equation | compartment | EC | gene rule | PMID
MNXR48741_i: Biotinyl-5'-AMP:apo-[carboxylase] ligase (AMP-forming) | H(+) + AMP + Holo-[carboxylase] <=> biotinyl-5'-AMP + Apo-[carboxylase] | intracellular | 6.3.4.10, 6.3.4.11, 6.3.4.15, 6.3.4.9 | BSUW23_11005 | -
MNXR934_i: biotin:CoA ligase (AMP-forming) | H(+) + ATP + biotin <=> diphosphate(3-) + biotinyl-5'-AMP | intracellular | 6.2.1.11, 6.3.4.10, 6.3.4.11, 6.3.4.15, 6.3.4.9 | BSUW23_11005 | -
MNXR1141_i: 6-Carboxyhyxanoate:CoA ligase (AMP-forming) | diphosphate(3-) + AMP + pimeloyl-CoA(5-) <=> CoA + pimelate(2-) + ATP | intracellular | 6.2.1.14 | BSUW23_14650 | -
MNXR59220_i: dethiobiotin:sulfur sulfurtransferase | 2 H(+) + dethiobiotin(1-) + 2 S-adenosyl-L-methionine + 2 e(-) + a sulfur acceptor <=> biotin + 2 5'-deoxyadenosine + 2 L-methionine zwitterion | intracellular | 2.8.1.6 | BSUW23_14630 | -
MNXR1455_i: 7,8-Diaminononanoate:carbon-dioxide cyclo-ligase | 3 H(+) + dethiobiotin(1-) + ADP + phosphate <=> 7,8-diaminononanoate cation + CO(2) + ATP | intracellular | 6.3.3.3 | BSUW23_14635 | -
MNXR733_i: 6-Carboxyhexanoyl-CoA:L-alanine C-carboxyhexanoyltransferase (decarboxylating) | H(+) + L-alanine zwitterion + pimeloyl-CoA(5-) <=> 8-amino-7-oxononanoic acid zwitterion + CoA + CO(2) | intracellular | 2.3.1.47 | BSUW23_14640 | -
MNXR700_i: S-Adenosyl-L-methionine:8-amino-7-oxononanoate aminotransferase | 8-amino-7-oxononanoic acid zwitterion + S-adenosyl-L-methionine <=> 7,8-diaminononanoate cation + S-adenosyl-4-methylthio-2-oxobutanoate | intracellular | 2.6.1.62 | BSUW23_14645 | -
MNXR61376_i: RXN-11484.c | 8-amino-7-oxononanoic acid zwitterion + CO(2) + holo-[acyl-carrier protein] <=> Pimelyl-[acyl-carrier protein] + L-alanine zwitterion | intracellular | 2.3.1.47 | BSUW23_14640 | -
MNXR61375_i: acyl-[acyl-carrier protein],reduced-flavodoxin:oxygen oxidoreductase (pimeloyl-[acyl-carrier protein] forming) | acyl-[acyl-carrier protein] <=> Pimelyl-[acyl-carrier protein] + fatty acid anion | intracellular | 1.14.-.- | BSUW23_14625 | -
MNXR61371_i: glutaryl-[acp]-methyl-ester:malonyl-[acyl-carrier protein] C-acyltransferase (decarboxylating) | CO(2) + holo-[acyl-carrier protein] + 3-Ketopimeloyl-[acp] methyl ester <=> carboxyacetyl-[acyl-carrier protein] + Glutaryl-[acp] methyl ester | intracellular | 2.3.1.179, 2.3.1.41 | BSUW23_05730 | -
MNXR61370_i: glutaryl-[acp]-methyl-ester:NADP+ oxidoreductase | H(+) + NADPH + Enoylglutaryl-[acp] methyl ester <=> NADP(+) + Glutaryl-[acp] methyl ester | intracellular | 1.3.1.10 | BSUW23_05925 | -
MNXR61368_i: 3-hydroxyglutaryl-[acp]-methyl-ester:NADP+ oxidoreductase | H(+) + NADPH + 3-Ketoglutaryl-[acp] methyl ester <=> NADP(+) + 3-Hydroxyglutaryl-[acp] methyl ester | intracellular | 1.1.1.100 | BSUW23_08185 or BSUW23_08680 or BSUW23_09850 or BSUW23_14250 or BSUW23_16100 or BSUW23_16455 or BSUW23_18610 | -
MNXR61369_i: 3-hydroxyglutaryl-[acp]-methyl-ester hydro-lyase | H2O + Enoylglutaryl-[acp] methyl ester <=> 3-Hydroxyglutaryl-[acp] methyl ester | intracellular | 4.2.1.59 | BSUW23_02085 or BSUW23_17910 | -
MNXR61372_i: 3-hydroxypimeloyl-[acp]-methyl-ester:NADP+ oxidoreductase | H(+) + NADPH + 3-Ketopimeloyl-[acp] methyl ester <=> NADP(+) + 3-Hydroxypimeloyl-[acp] methyl ester | intracellular | 1.1.1.100 | BSUW23_08185 or BSUW23_08680 or BSUW23_09850 or BSUW23_14250 or BSUW23_16100 or BSUW23_16455 or BSUW23_18610 | -
MNXR61373_i: 3-hydroxypimeloyl-[acp]-methyl-ester hydro-lyase | H2O + Enoylpimeloyl-[acp] methyl ester <=> 3-Hydroxypimeloyl-[acp] methyl ester | intracellular | 4.2.1.59 | BSUW23_02085 or BSUW23_17910 | -
MNXR61374_i: pimelyl-[acyl-carrier protein]-methyl-ester:NADP+ oxidoreductase | H(+) + NADPH + Enoylpimeloyl-[acp] methyl ester <=> Pimelyl-[acyl-carrier protein] methyl ester + NADP(+) | intracellular | 1.3.1.10 | BSUW23_05925 | -
MNXR61367_i: malonyl-[acyl-carrier protein]-methyl-ester:malonyl-[acyl-carrier protein] C-acyltransferase | CO(2) + holo-[acyl-carrier protein] + 3-Ketoglutaryl-[acp] methyl ester <=> carboxyacetyl-[acyl-carrier protein] + Malonyl-[acp] methyl ester | intracellular | 2.3.1.179, 2.3.1.41 | BSUW23_05730 | -

Genes: BSUW23_11005, BSUW23_14630, BSUW23_14635, BSUW23_14645, BSUW23_14640, BSUW23_14650, BSUW23_08185, BSUW23_08680, BSUW23_09850, BSUW23_14250, BSUW23_16100, BSUW23_16455, BSUW23_18610, BSUW23_02085, BSUW23_17910, BSUW23_05925, BSUW23_05730, BSUW23_14625